Vitamin A Metabolism in Mus musculus
Subsystem of 1752-0509-4-140-s5 (pvilaca/metabolicmodels), a genome-scale metabolic model of Mus musculus. It holds 32 reactions and 12 genes.

1. Beta-Carotene dioxygenase (BCDO), EC 1.13.11.63, 1.14.99.36
   Beta-Carotene + O2 -> 2 All-trans-Retinal  (cytosol)
   Genes: Bco1

2. Retinal dehydrogenase (RADH), EC 1.2.1.36
   H2O + NAD+ + All-trans-Retinal <-> 2 H+ + NADH + Retinoate  (cytosol)

3. 4-oxo-retinoic acid formation (oxidation) (ORETNF)
   O2 + 2 Retinoate -> 2 4-oxo-retonoic acid  (cytosol)

4. 13-cis-4-oxo-retinoic acid isomerase (RAI4)
   4-oxo-retonoic acid <-> 13-cis-oretn(c)  (cytosol)

5. Retinoic acid hydroxylation (P450) (RAHY), EC 1.14.14.1
   H+ + NADPH + O2 + Retinoate -> H2O + 4 hydroxy retinoic acid + NADP+  (cytosol)

6. 13-cis-retinoic acid isomerase (RAI3)
   Retinoate <-> 13-cis-retn(c)  (cytosol)
   Genes: (Gstm2) or (Gstm2)

7. 13-cis-4-oxo-retinoic acid formation (oxidation) (ORETNF2)
   2 13-cis-retn(c) + O2 -> 2 13-cis-oretn(c)  (cytosol)

8. Retinal dehydrogenase (RADH3)
   H2O + NAD+ + retinal-cis-13(c) <-> 13-cis-retn(c) + 2 H+ + NADH  (cytosol)

9. Retinoyl CoA formation (RETNCOA)
   ATP C10H12N5O13P3 + CoA + Retinoate -> AMP C10H12N5O7P + Diphosphate + Retncoa c  (cytosol)

10. Retinal dehydrogenase (NADPH) (RADH2)
   H2O + NADP+ + All-trans-Retinal -> 2 H+ + NADPH + Retinoate  (cytosol)

11. Retinal isomerase (11-cis) (RAI1), EC 5.2.1.3
   All-trans-Retinal <-> retinal-11-cis(c)  (cytosol)

12. Retinol dehydrogenase (11-cis,NADH) (RDH3), EC 1.1.1.315
   NAD+ + retinol-cis-11(c) <-> H+ + NADH + retinal-11-cis(c)  (cytosol)
   Genes: Rdh5

13. Retinal isomerase (9-cis) (RAI2)
   All-trans-Retinal <-> retinal-cis-9(c)  (cytosol)

14. Retinol dehydrogenase (9-cis,NADH) (RDH2), EC 1.1.1.315
   NAD+ + retinol-9-cis(c) <-> H+ + NADH + retinal-cis-9(c)  (cytosol)
   Genes: Rdh5

15. Retinol dehydrogenase (all-trans) (RDH1), EC 1.1.1.1, 1.1.1.105
   NAD+ + All-trans-Retinol <-> H+ + NADH + All-trans-Retinal  (cytosol)
   Genes: (Rdh5) or (Rdh1)

16. Lecithin retinol acyltransferase (LRAT)
   Phosphatidylcholine (homo sapiens) + All-trans-Retinol -> Lysophosphatidylcholine (homo sapiens) + Fatty acid retinol  (cytosol)
   Genes: Lrat

17. Retinol dehydrogenase (all-trans,NADPH) (RDH1a), EC 1.1.1.-, 1.1.1.300
   NADP+ + All-trans-Retinol -> H+ + NADPH + All-trans-Retinal  (cytosol)
   Genes: (Rdh10) or (Rdh13) or (Rdh12) or (Rdh11) or (Sdr16c5) or (Rdh14) or (Rdh8)

18. Retinol acyltransferase (RETFA)
   Rtotal2coa c + All-trans-Retinol -> CoA + Fatty acid retinol  (cytosol)

19. Retinyl ester hydrolase (9-cis), extracellular (RETH1e)
   9-cis-retfa(e) + H2O -> R total 2 position + H+ + retinol-9-cis(e)  (extracellular space)

20. Retinyl ester hydrolase (11-cis), extracellular (RETH2e)
   11-cis-retfa(e) + H2O -> R total 2 position + H+ + retinol-cis-11(e)  (extracellular space)

21. Retinyl ester hydrolase, extracellular (RETHe)
   H2O + Fatty acid retinol -> R total 2 position + H+ + All-trans-Retinol  (extracellular space)

22. Retinol isomerase (11-cis) (RETI1), EC 5.2.1.7
   All-trans-Retinol <-> retinol-cis-11(c)  (cytosol)

23. Lecithin retinol acyltransferase (11-cis) (LRAT1)
   Phosphatidylcholine (homo sapiens) + retinol-cis-11(c) -> 11-cis-retfa(c) + Lysophosphatidylcholine (homo sapiens)  (cytosol)

24. Retinyl ester hydrolase (11-cis) (RETH2)
   11-cis-retfa(c) + H2O -> R total 2 position + H+ + retinol-cis-11(c)  (cytosol)

25. Retinol dehydrogenase (11-cis,NADPH) (RDH3a), EC 1.1.1.-
   NADP+ + retinol-cis-11(c) -> H+ + NADPH + retinal-11-cis(c)  (cytosol)
   Genes: (Rdh13) or (Rdh12) or (Rdh11) or (Rdh14) or (Sdr16c5)

26. Retinol isomerase (9-cis) (RETI2)
   All-trans-Retinol <-> retinol-9-cis(c)  (cytosol)

27. Lecithin retinol acyltransferase (9-cis) (LRAT2)
   Phosphatidylcholine (homo sapiens) + retinol-9-cis(c) -> 9-cis-retfa(c) + Lysophosphatidylcholine (homo sapiens)  (cytosol)

28. Retinyl ester hydrolase (9-cis) (RETH1)
   9-cis-retfa(c) + H2O -> R total 2 position + H+ + retinol-9-cis(c)  (cytosol)

29. Retinol dehydrogenase (9-cis,NADPH) (RDH2a), EC 1.1.1.-
   NADP+ + retinol-9-cis(c) -> H+ + NADPH + retinal-cis-9(c)  (cytosol)
   Genes: (Sdr16c5) or (Rdh13) or (Rdh12) or (Rdh11) or (Rdh14) or (Rdh8)

30. Retinol isomerase (13-cis) (RETI3)
   All-trans-Retinol <-> retinol-cis-13(c)  (cytosol)

31. Retinol dehydrogenase (13-cis,NADH) (RDH4)
   NAD+ + retinol-cis-13(c) <-> H+ + NADH + retinal-cis-13(c)  (cytosol)
   Genes: Rdh5

32. Retinal dehydrogenase (NADPH) (RADH4)
   H2O + NADP+ + retinal-cis-13(c) -> 13-cis-retn(c) + 2 H+ + NADPH  (cytosol)

Genes: Bco1, Lrat, Gstm2, Rdh5, Rdh1, Rdh10, Rdh13, Rdh12, Rdh11, Sdr16c5, Rdh14, Rdh8